modelPP_Humantransferin (edkerk/pcSecYeastSpecies): Reactions with no subsystem (part 4 of 128)
Organism: Komagataella phaffii GS115
18083 reactions and 849 genes.

630. allantoinase, reversible reaction (ALLTNr_no_1_fwd)
   H2O + Allantoin → H+ + Allantoate  (cytoplasm)
   Genes: PAS_chr1-3_0023

631. Arginyl-tRNA synthetase (ARGTRS_no_1_fwd)
   ATP + L-Arginine + tRNA(Arg) → Diphosphate + AMP + L-Arginyl-tRNA(Arg)  (cytoplasm)
   Genes: PAS_chr3_0166

632. L-Arginyl-tRNA:protein arginyltransferase (ARGTRNATR_no_1_fwd)
   L-Arginyl-tRNA(Arg) + Protein → tRNA(Arg) + L-Arginyl-protein  (cytoplasm)
   Genes: PAS_chr4_0401

633. r_PAS_FragB_0009_peptide_translation
   706 H2O + 353 ATP + 353 GTP + 4 L-Tyrosyl-tRNA(Tyr) + 20 L-Alanyl-tRNA(Ala) + 7 L-Arginyl-tRNA(Arg) + 6 L-Asparaginyl-tRNA(Asn) + 4 L-Glutaminyl-tRNA(Gln) + 10 Glycyl-tRNA(Gly) + 2 L-Histidyl-tRNA(His) + 9 L-Isoleucyl-tRNA(Ile) + 16 L-Leucyl-tRNA(Leu) + 6 L-Lysine-tRNA (Lys) + 3 L-Methionyl-tRNA (Met) + 7 L-Phenylalanyl-tRNA(Phe) + 11 L-Prolyl-tRNA(Pro) + 16 L-Seryl-tRNA(Ser) + 9 L-Threonyl-tRNA(Thr) + 2 L-Tryptophanyl-tRNA(Trp) + 17 L-Valyl-tRNA(Val) + 14 L-Aspartyl-tRNA(Asp) + 13 L-Glutamyl-tRNA(Glu) → 706 H+ + 706 Phosphate + 353 ADP + 353 GDP + 4 tRNA(Tyr) + 20 tRNA(Ala) + 7 tRNA(Arg) + 6 tRNA(Asn) + 4 tRNA(Gln) + 10 tRNA(Gly) + 2 tRNA(His) + 9 tRNA(Ile) + 16 tRNA(Leu) + 6 tRNA(Lys) + 3 tRNA(Met) + 7 tRNA(Phe) + 11 tRNA(Pro) + 16 tRNA(Ser) + 9 tRNA(Thr) + 2 tRNA(Trp) + 17 tRNA(Val) + 14 tRNA(Asp) + 13 tRNA (Glu) + PAS_FragB_0009_peptide  (cytoplasm)

634. Asparaginyl-tRNA synthetase (ASNTRS_no_1_fwd)
   ATP + L-Asparagine + tRNA(Asn) → Diphosphate + AMP + L-Asparaginyl-tRNA(Asn)  (cytoplasm)
   Genes: PAS_chr1-1_0390

635. r_PAS_FragB_0019_peptide_translation
   1634 H2O + 817 ATP + 817 GTP + 15 L-Tyrosyl-tRNA(Tyr) + 29 L-Alanyl-tRNA(Ala) + 25 L-Arginyl-tRNA(Arg) + 11 L-Asparaginyl-tRNA(Asn) + 6 L-Cysteinyl-tRNA(Cys) + 13 L-Glutaminyl-tRNA(Gln) + 24 Glycyl-tRNA(Gly) + 8 L-Histidyl-tRNA(His) + 23 L-Isoleucyl-tRNA(Ile) + 40 L-Leucyl-tRNA(Leu) + 37 L-Lysine-tRNA (Lys) + 10 L-Methionyl-tRNA (Met) + 16 L-Phenylalanyl-tRNA(Phe) + 18 L-Prolyl-tRNA(Pro) + 19 L-Seryl-tRNA(Ser) + 19 L-Threonyl-tRNA(Thr) + 6 L-Tryptophanyl-tRNA(Trp) + 26 L-Valyl-tRNA(Val) + 29 L-Aspartyl-tRNA(Asp) + 34 L-Glutamyl-tRNA(Glu) → 1634 H+ + 1634 Phosphate + 817 ADP + 817 GDP + 15 tRNA(Tyr) + 29 tRNA(Ala) + 25 tRNA(Arg) + 11 tRNA(Asn) + 6 tRNA(Cys) + 13 tRNA(Gln) + 24 tRNA(Gly) + 8 tRNA(His) + 23 tRNA(Ile) + 40 tRNA(Leu) + 37 tRNA(Lys) + 10 tRNA(Met) + 16 tRNA(Phe) + 18 tRNA(Pro) + 19 tRNA(Ser) + 19 tRNA(Thr) + 6 tRNA(Trp) + 26 tRNA(Val) + 29 tRNA(Asp) + 34 tRNA (Glu) + PAS_FragB_0019_peptide  (cytoplasm)

636. Aspartyl-tRNA synthetase (ASPTRS_no_1_fwd)
   ATP + L-Aspartate + tRNA(Asp) → Diphosphate + AMP + L-Aspartyl-tRNA(Asp)  (cytoplasm)
   Genes: PAS_chr1-4_0095

637. r_PAS_FragB_0040_peptide_translation
   2206 H2O + 1103 ATP + 1103 GTP + 21 L-Tyrosyl-tRNA(Tyr) + 39 L-Alanyl-tRNA(Ala) + 31 L-Arginyl-tRNA(Arg) + 25 L-Asparaginyl-tRNA(Asn) + 8 L-Cysteinyl-tRNA(Cys) + 19 L-Glutaminyl-tRNA(Gln) + 31 Glycyl-tRNA(Gly) + 13 L-Histidyl-tRNA(His) + 38 L-Isoleucyl-tRNA(Ile) + 66 L-Leucyl-tRNA(Leu) + 26 L-Lysine-tRNA (Lys) + 9 L-Methionyl-tRNA (Met) + 26 L-Phenylalanyl-tRNA(Phe) + 23 L-Prolyl-tRNA(Pro) + 46 L-Seryl-tRNA(Ser) + 22 L-Threonyl-tRNA(Thr) + 2 L-Tryptophanyl-tRNA(Trp) + 35 L-Valyl-tRNA(Val) + 30 L-Aspartyl-tRNA(Asp) + 41 L-Glutamyl-tRNA(Glu) → 2206 H+ + 2206 Phosphate + 1103 ADP + 1103 GDP + 21 tRNA(Tyr) + 39 tRNA(Ala) + 31 tRNA(Arg) + 25 tRNA(Asn) + 8 tRNA(Cys) + 19 tRNA(Gln) + 31 tRNA(Gly) + 13 tRNA(His) + 38 tRNA(Ile) + 66 tRNA(Leu) + 26 tRNA(Lys) + 9 tRNA(Met) + 26 tRNA(Phe) + 23 tRNA(Pro) + 46 tRNA(Ser) + 22 tRNA(Thr) + 2 tRNA(Trp) + 35 tRNA(Val) + 30 tRNA(Asp) + 41 tRNA (Glu) + PAS_FragB_0040_peptide  (cytoplasm)

638. PAS_FragB_0040_Post_translation_PSTA_sec_RAC_complex
   PAS_FragB_0040_peptide → PAS_FragB_0040_translocate_1  (cytoplasm)

639. PAS_FragB_0040_Post_translation_PSTA_sec_Ssa1_Ydj1_Snl1_complex
   H2O + ATP + PAS_FragB_0040_translocate_1 → H+ + Phosphate + ADP + PAS_FragB_0040_translocate_2  (cytoplasm)

640. PAS_FragB_0040_Post_translation_PSTA_sec_SEC61SEC63C_complex
   PAS_FragB_0040_translocate_2 → PAS_FragB_0040_translocate_3  (cytoplasm)

641. Cysteinyl-tRNA synthetase (CYSTRS_no_1_fwd)
   ATP + L-Cysteine + tRNA(Cys) → Diphosphate + AMP + L-Cysteinyl-tRNA(Cys)  (cytoplasm)
   Genes: PAS_chr1-4_0514

642. r_PAS_FragB_0042_peptide_translation
   646 H2O + 323 ATP + 323 GTP + 3 L-Tyrosyl-tRNA(Tyr) + 9 L-Alanyl-tRNA(Ala) + 8 L-Arginyl-tRNA(Arg) + 7 L-Asparaginyl-tRNA(Asn) + 5 L-Cysteinyl-tRNA(Cys) + 4 L-Glutaminyl-tRNA(Gln) + 12 Glycyl-tRNA(Gly) + 6 L-Histidyl-tRNA(His) + 9 L-Isoleucyl-tRNA(Ile) + 16 L-Leucyl-tRNA(Leu) + 9 L-Lysine-tRNA (Lys) + 7 L-Methionyl-tRNA (Met) + 9 L-Phenylalanyl-tRNA(Phe) + 10 L-Prolyl-tRNA(Pro) + 7 L-Seryl-tRNA(Ser) + 9 L-Threonyl-tRNA(Thr) + 7 L-Valyl-tRNA(Val) + 14 L-Aspartyl-tRNA(Asp) + 10 L-Glutamyl-tRNA(Glu) → 646 H+ + 646 Phosphate + 323 ADP + 323 GDP + 3 tRNA(Tyr) + 9 tRNA(Ala) + 8 tRNA(Arg) + 7 tRNA(Asn) + 5 tRNA(Cys) + 4 tRNA(Gln) + 12 tRNA(Gly) + 6 tRNA(His) + 9 tRNA(Ile) + 16 tRNA(Leu) + 9 tRNA(Lys) + 7 tRNA(Met) + 9 tRNA(Phe) + 10 tRNA(Pro) + 7 tRNA(Ser) + 9 tRNA(Thr) + 7 tRNA(Val) + 14 tRNA(Asp) + 10 tRNA (Glu) + PAS_FragB_0042_peptide  (cytoplasm)

643. Glutaminyl-tRNA synthetase (GLNTRS_no_1_fwd)
   L-Glutamine + ATP + tRNA(Gln) → Diphosphate + AMP + L-Glutaminyl-tRNA(Gln)  (cytoplasm)
   Genes: PAS_chr3_0285

644. r_PAS_FragB_0053_peptide_translation
   4070 H2O + 2035 ATP + 2035 GTP + 34 L-Tyrosyl-tRNA(Tyr) + 81 L-Alanyl-tRNA(Ala) + 40 L-Arginyl-tRNA(Arg) + 46 L-Asparaginyl-tRNA(Asn) + 10 L-Cysteinyl-tRNA(Cys) + 31 L-Glutaminyl-tRNA(Gln) + 65 Glycyl-tRNA(Gly) + 28 L-Histidyl-tRNA(His) + 68 L-Isoleucyl-tRNA(Ile) + 103 L-Leucyl-tRNA(Leu) + 60 L-Lysine-tRNA (Lys) + 23 L-Methionyl-tRNA (Met) + 40 L-Phenylalanyl-tRNA(Phe) + 52 L-Prolyl-tRNA(Pro) + 87 L-Seryl-tRNA(Ser) + 69 L-Threonyl-tRNA(Thr) + 6 L-Tryptophanyl-tRNA(Trp) + 62 L-Valyl-tRNA(Val) + 51 L-Aspartyl-tRNA(Asp) + 61 L-Glutamyl-tRNA(Glu) → 4070 H+ + 4070 Phosphate + 2035 ADP + 2035 GDP + 34 tRNA(Tyr) + 81 tRNA(Ala) + 40 tRNA(Arg) + 46 tRNA(Asn) + 10 tRNA(Cys) + 31 tRNA(Gln) + 65 tRNA(Gly) + 28 tRNA(His) + 68 tRNA(Ile) + 103 tRNA(Leu) + 60 tRNA(Lys) + 23 tRNA(Met) + 40 tRNA(Phe) + 52 tRNA(Pro) + 87 tRNA(Ser) + 69 tRNA(Thr) + 6 tRNA(Trp) + 62 tRNA(Val) + 51 tRNA(Asp) + 61 tRNA (Glu) + PAS_FragB_0053_peptide  (cytoplasm)

645. Histidyl-tRNA synthetase (HISTRS_no_1_fwd)
   ATP + L-Histidine + tRNA(His) → Diphosphate + AMP + L-Histidyl-tRNA(His)  (cytoplasm)
   Genes: PAS_chr1-3_0244

646. r_PAS_FragB_0061_peptide_translation
   2234 H2O + 1117 ATP + 1117 GTP + 23 L-Tyrosyl-tRNA(Tyr) + 39 L-Alanyl-tRNA(Ala) + 19 L-Arginyl-tRNA(Arg) + 26 L-Asparaginyl-tRNA(Asn) + 10 L-Cysteinyl-tRNA(Cys) + 16 L-Glutaminyl-tRNA(Gln) + 39 Glycyl-tRNA(Gly) + 12 L-Histidyl-tRNA(His) + 37 L-Isoleucyl-tRNA(Ile) + 41 L-Leucyl-tRNA(Leu) + 40 L-Lysine-tRNA (Lys) + 16 L-Methionyl-tRNA (Met) + 21 L-Phenylalanyl-tRNA(Phe) + 30 L-Prolyl-tRNA(Pro) + 38 L-Seryl-tRNA(Ser) + 43 L-Threonyl-tRNA(Thr) + 9 L-Tryptophanyl-tRNA(Trp) + 33 L-Valyl-tRNA(Val) + 29 L-Aspartyl-tRNA(Asp) + 37 L-Glutamyl-tRNA(Glu) → 2234 H+ + 2234 Phosphate + 1117 ADP + 1117 GDP + 23 tRNA(Tyr) + 39 tRNA(Ala) + 19 tRNA(Arg) + 26 tRNA(Asn) + 10 tRNA(Cys) + 16 tRNA(Gln) + 39 tRNA(Gly) + 12 tRNA(His) + 37 tRNA(Ile) + 41 tRNA(Leu) + 40 tRNA(Lys) + 16 tRNA(Met) + 21 tRNA(Phe) + 30 tRNA(Pro) + 38 tRNA(Ser) + 43 tRNA(Thr) + 9 tRNA(Trp) + 33 tRNA(Val) + 29 tRNA(Asp) + 37 tRNA (Glu) + PAS_FragB_0061_peptide  (cytoplasm)

647. PAS_FragB_0061 folding into c (PAS_FragB_0061_folding_c)
   PAS_FragB_0061_peptide → PAS_FragB_0061_folding  (cytoplasm)

648. PPCK_no_1_fwd_complex_formation
   PAS_FragB_0061_folding → PPCK_no_1_fwd_complex  (cytoplasm)

649. PAS_FragB_0061 Misfolding (PAS_FragB_0061_misfold_c)
   PAS_FragB_0061_folding → PAS_FragB_0061_misfolding  (cytoplasm)

650. PAS_FragB_0061 Misfolding (PAS_FragB_0061_degradation_misfolding_c)
   PAS_FragB_0061_misfolding → PAS_FragB_0061_subunit  (cytoplasm)

651. r_PAS_FragB_0061_subunit_degradation
   724 H2O + 724 ATP + PAS_FragB_0061_subunit → 724 H+ + 724 Phosphate + 16 L-Glutamine + 37 L-Glutamate + 724 ADP + 16 L-Methionine + 38 L-Serine + 39 L-Alanine + 29 L-Aspartate + 39 Glycine + 26 L-Asparagine + 19 L-Arginine + 9 L-Tryptophan + 21 L-Phenylalanine + 40 L-Lysine + 23 L-Tyrosine + 43 L-Threonine + 10 L-Cysteine + 41 L-Leucine + 12 L-Histidine + 33 L-Valine + 30 L-Proline + 37 L-Isoleucine  (cytoplasm)

652. cysteine oxidase (CYSO_no_1_fwd)
   Oxygen + L-Cysteine → H+ + 3-Sulfino-L-alanine  (cytoplasm)
   Genes: PAS_chr2-2_0322

653. 3-Sulfino-L-alanine carboxy-lyase (3SALACBOXL_no_1_fwd)
   H+ + 3-Sulfino-L-alanine → CO2 + Hypotaurine  (cytoplasm)
   Genes: PAS_chr3_0965

654. hypotaurine:NAD+ oxidoreductase (HYPTAURDH)
   H2O + NAD+ + Hypotaurine → H+ + NADH + Taurine  (cytoplasm)

655. Taurine dioxygenase (TAUDO_no_2_fwd)
   2-Oxoglutarate + Oxygen + Taurine → H+ + CO2 + Succinate + Sulfite + Aminoacetaldehyde  (cytoplasm)
   Genes: PAS_chr2-1_0198

656. sulfite reductase (NADPH2) (SULR_no_2_rvs)
   5 H+ + 3 NADPH + Sulfite → 3 H2O + 3 NADP + Hydrogen sulfide  (cytoplasm)
   Genes: PAS_chr3_1084

657. L-serine hydro-lyase (adding hydrogen sulfide, L-cysteine-forming) (CYSTH2SS_no_1_fwd)
   L-Serine + Hydrogen sulfide → H2O + L-Cysteine  (cytoplasm)
   Genes: PAS_chr2-2_0137

658. Cystathionine gamma-synthase (CYSTGS_no_1_fwd)
   L-Cysteine + O-Acetyl-L-homoserine → H+ + Acetate + L-Cystathionine  (cytoplasm)
   Genes: PAS_chr2-1_0752

659. cystathionine g-lyase (CYSTGL_no_1_fwd)
   H2O + L-Cystathionine → Ammonium + L-Cysteine + 2-Oxobutanoate  (cytoplasm)
   Genes: PAS_chr1-4_0489

660. cystathionine b-lyase (CYSTL_no_1_fwd)
   H2O + L-Cystathionine → Ammonium + L-Homocysteine + Pyruvate  (cytoplasm)
   Genes: PAS_chr2-1_0358

661. cystathionine beta-synthase (CYSTS_no_1_fwd)
   L-Homocysteine + L-Serine → H2O + L-Cystathionine  (cytoplasm)
   Genes: PAS_chr2-2_0137

662. homocysteine S-methyltransferase (HCYSMT_no_1_fwd)
   S-Adenosyl-L-methionine + L-Homocysteine → H+ + L-Methionine + S-Adenosyl-L-homocysteine  (cytoplasm)
   Genes: PAS_chr4_0664

663. homocysteine S-methyltransferase (HCYSMT_no_2_fwd)
   S-Adenosyl-L-methionine + L-Homocysteine → H+ + L-Methionine + S-Adenosyl-L-homocysteine  (cytoplasm)
   Genes: PAS_chr2-1_0160

664. methionine synthase (METS_no_1_fwd)
   L-Homocysteine + 5-Methyltetrahydrofolate → L-Methionine + Tetrahydrofolate  (cytoplasm)
   Genes: PAS_chr2-1_0160

665. glycine hydroxymethyltransferase, reversible (GHMT2r_no_1_fwd)
   L-Serine + Tetrahydrofolate → H2O + Glycine + 5,10-Methylenetetrahydrofolate  (cytoplasm)
   Genes: PAS_chr4_0415

666. glutathione synthetase (GTHS_no_1_fwd)
   ATP + Glycine + gamma-L-Glutamyl-L-cysteine → H+ + Phosphate + ADP + Reduced glutathione  (cytoplasm)
   Genes: PAS_chr1-4_0496

667. glutathione peridoxase (GTHP_no_1_fwd)
   2 Reduced glutathione + H2O2 → 2 H2O + Oxidized glutathione  (cytoplasm)
   Genes: PAS_chr2-2_0382

668. glutathione peridoxase (GTHP_no_1_rvs)
   2 H2O + Oxidized glutathione → 2 Reduced glutathione + H2O2  (cytoplasm)
   Genes: PAS_chr2-2_0382

669. glutathione peridoxase (GTHP_no_2_fwd)
   2 Reduced glutathione + H2O2 → 2 H2O + Oxidized glutathione  (cytoplasm)
   Genes: PAS_chr4_0840

670. glutathione peridoxase (GTHP_no_2_rvs)
   2 H2O + Oxidized glutathione → 2 Reduced glutathione + H2O2  (cytoplasm)
   Genes: PAS_chr4_0840

671. formaldehyde glutathione ligase (spontaneous) (FALGTHLs_no_1_fwd)
   Reduced glutathione + Formaldehyde → S-(Hydroxymethyl)glutathione  (cytoplasm)
   Genes: PAS_chr2-1_0313

672. formaldehyde dehydrogenase (FALDH2_no_1_fwd)
   NAD+ + S-(Hydroxymethyl)glutathione → H+ + NADH + S-Formylglutathione  (cytoplasm)
   Genes: PAS_chr3_1028

673. S-Formylglutathione hydralase (SFGTH_no_1_fwd)
   H2O + S-Formylglutathione → H+ + Reduced glutathione + Formate  (cytoplasm)
   Genes: PAS_chr3_0867

674. formate dehydrogenase (FDH_no_1_fwd)
   NAD+ + Formate → CO2 + NADH  (cytoplasm)
   Genes: PAS_chr3_0932

675. formate dehydrogenase (FDH_no_2_fwd)
   NAD+ + Formate → CO2 + NADH  (cytoplasm)
   Genes: PAS_chr4_0593

676. S-Formylglutathione hydralase (SFGTH_no_1_rvs)
   H+ + Reduced glutathione + Formate → H2O + S-Formylglutathione  (cytoplasm)
   Genes: PAS_chr3_0867

677. glutathione hydralase (periplasmic) (GTHRDHpp_no_1_fwd)
   H2O + Reduced glutathione → L-Glutamate + Cys-Gly  (cytoplasm)
   Genes: PAS_chr3_0561

678. alanyl aminopeptidase (cys-gly) (AMPTASECG_no_2_fwd)
   H2O + Cys-Gly → Glycine + L-Cysteine  (cytoplasm)
   Genes: PAS_chr2-1_0667

679. alanyl aminopeptidase (cys-gly) (AMPTASECG_no_3_fwd)
   H2O + Cys-Gly → Glycine + L-Cysteine  (cytoplasm)
   Genes: PAS_chr2-2_0159

680. alanyl aminopeptidase (cys-gly) (AMPTASECG_no_4_fwd)
   H2O + Cys-Gly → Glycine + L-Cysteine  (cytoplasm)
   Genes: PAS_chr1-1_0111

681. alanyl aminopeptidase (cys-gly) (AMPTASECG_no_5_fwd)
   H2O + Cys-Gly → Glycine + L-Cysteine  (cytoplasm)
   Genes: PAS_chr1-4_0468

682. alanyl aminopeptidase (cys-gly) (AMPTASECG_no_6_fwd)
   H2O + Cys-Gly → Glycine + L-Cysteine  (cytoplasm)
   Genes: PAS_chr2-1_0652

683. alanyl aminopeptidase (cys-gly) (AMPTASECG_no_7_fwd)
   H2O + Cys-Gly → Glycine + L-Cysteine  (cytoplasm)
   Genes: PAS_chr2-2_0380

684. lactoylglutathione lyase (LGTHL_no_1_fwd)
   Reduced glutathione + Methylglyoxal → (R)-S-Lactoylglutathione  (cytoplasm)
   Genes: PAS_chr4_0842

685. hydroxyacylglutathione hydrolase (GLYOX_no_1_fwd)
   H2O + (R)-S-Lactoylglutathione → H+ + Reduced glutathione + D-Lactate  (cytoplasm)
   Genes: PAS_chr3_0783

686. glutathione oxidoreductase (GTHO_no_1_fwd)
   H+ + NADPH + Oxidized glutathione → NADP + 2 Reduced glutathione  (cytoplasm)
   Genes: PAS_chr2-1_0060

687. glutathione oxidoreductase (GTHO_no_2_fwd)
   H+ + NADPH + Oxidized glutathione → NADP + 2 Reduced glutathione  (cytoplasm)
   Genes: PAS_chr4_0840

688. glutathione oxidoreductase (GTHO_no_3_fwd)
   H+ + NADPH + Oxidized glutathione → NADP + 2 Reduced glutathione  (cytoplasm)
   Genes: PAS_chr3_1011

689. 3-methyl-2-oxobutanoate hydroxymethyltransferase (MOHMT_no_1_fwd)
   H2O + 5,10-Methylenetetrahydrofolate + 3-Methyl-2-oxobutanoate → Tetrahydrofolate + 2-Dehydropantoate  (cytoplasm)
   Genes: PAS_chr3_1012

690. 2-dehydropantoate 2-reductase (DPR_no_1_fwd)
   H+ + NADPH + 2-Dehydropantoate → NADP + (R)-Pantoate  (cytoplasm)
   Genes: PAS_chr4_0968

691. methylenetetrahydrofolate dehydrogenase (NADP) (MTHFD_no_1_fwd)
   NADP + 5,10-Methylenetetrahydrofolate → NADPH + 5,10-Methenyltetrahydrofolate  (cytoplasm)
   Genes: PAS_chr1-3_0220

692. methylenetetrahydrofolate dehydrogenase (NADP) (MTHFD_no_1_rvs)
   NADPH + 5,10-Methenyltetrahydrofolate → NADP + 5,10-Methylenetetrahydrofolate  (cytoplasm)
   Genes: PAS_chr1-3_0220

693. methylenetetrahydrofolate dehydrogenase (NAD) (MTHFD2i_no_1_fwd)
   NAD+ + 5,10-Methylenetetrahydrofolate → NADH + 5,10-Methenyltetrahydrofolate  (cytoplasm)
   Genes: PAS_chr1-3_0220

694. 5,10-methylenetetrahydrofolatereductase (NADPH) (MTHFR3_no_1_fwd)
   H+ + NADPH + 5,10-Methylenetetrahydrofolate → NADP + 5-Methyltetrahydrofolate  (cytoplasm)
   Genes: PAS_chr2-2_0145

695. methionine synthase (METS_no_2_fwd)
   L-Homocysteine + 5-Methyltetrahydrofolate → L-Methionine + Tetrahydrofolate  (cytoplasm)
   Genes: PAS_chr4_0664

696. 5,10-methylenetetrahydrofolatereductase (NADPH) (MTHFR3_no_2_fwd)
   H+ + NADPH + 5,10-Methylenetetrahydrofolate → NADP + 5-Methyltetrahydrofolate  (cytoplasm)
   Genes: PAS_chr2-2_0182

697. cysteine synthase (CYSS_no_1_fwd)
   O-Acetyl-L-serine + Hydrogen sulfide → H+ + Acetate + L-Cysteine  (cytoplasm)
   Genes: PAS_chr1-3_0273

698. sulfite reductase (NADPH2) (SULR_no_1_fwd)
   3 H2O + 3 NADP + Hydrogen sulfide → 5 H+ + 3 NADPH + Sulfite  (cytoplasm)
   Genes: PAS_chr4_0369

699. sulfite reductase (NADPH2) (SULR_no_2_fwd)
   3 H2O + 3 NADP + Hydrogen sulfide → 5 H+ + 3 NADPH + Sulfite  (cytoplasm)
   Genes: PAS_chr3_1084

700. Taurine dioxygenase (TAUDO_no_3_fwd)
   2-Oxoglutarate + Oxygen + Taurine → H+ + CO2 + Succinate + Sulfite + Aminoacetaldehyde  (cytoplasm)
   Genes: PAS_c034_0014

701. 3-Sulfino-L-alanine carboxy-lyase (3SALACBOXL_no_2_fwd)
   H+ + 3-Sulfino-L-alanine → CO2 + Hypotaurine  (cytoplasm)
   Genes: PAS_chr2-1_0343

702. CTP synthase (glutamine) (CTPS2_no_1_fwd)
   H2O + L-Glutamine + ATP + UTP → 2 H+ + Phosphate + L-Glutamate + ADP + CTP  (cytoplasm)
   Genes: PAS_chr4_0994

703. nucleoside-diphosphate kinase (ATP:CDP) (NDPK3_no_1_rvs)
   ADP + CTP → ATP + CDP  (cytoplasm)
   Genes: PAS_chr2-2_0059

704. ribonucleoside-diphosphate reductase (CDP) (RNDR3_no_2_fwd)
   CDP + Reduced thioredoxin → H2O + dCDP + Oxidized thioredoxin  (cytoplasm)
   Genes: PAS_chr1-1_0282 and PAS_chr4_0197

705. phosphoethanolamine cytidyltransferase (PETHCT_no_1_fwd)
   H+ + CTP + Ethanolamine phosphate → Diphosphate + CDP-ethanolamine  (cytoplasm)
   Genes: PAS_chr4_0408

706. Ethanolaminephosphotransferase, yeast-specific (ETHAPT_PP_no_1_fwd)
   1,2-Diacylglycerol, yeast-specific + CDP-ethanolamine → H+ + CMP + phosphatidylethanolamine, yeast-specific  (cytoplasm)
   Genes: PAS_chr2-2_0357

707. Phosphlipase A (phosphatidylethanolamine) (plipa2_no_1_fwd)
   H2O + phosphatidylethanolamine, yeast-specific → H+ + Average fatty acid + 1-Acyl-sn-glycero-3-phosphoethanolamine  (cytoplasm)
   Genes: PAS_chr4_0153

708. Lysophospholipase L (acyl-glycerophosphoethanolamine) (lplipa2_no_1_fwd)
   H2O + 1-Acyl-sn-glycero-3-phosphoethanolamine → H+ + Average fatty acid + sn-glycero-3-Phosphoethanolamine  (cytoplasm)
   Genes: PAS_chr4_0153

709. Glycerophosphodiester phosphodiesterase (Glycerophosphoethanolamine) (GPDDA2_no_1_fwd)
   H2O + sn-glycero-3-Phosphoethanolamine → H+ + Glycerol 3-phosphate + Ethanolamine  (cytoplasm)
   Genes: PAS_chr3_0305

710. Ethanolamine kinase (ETHAK_no_1_fwd)
   ATP + Ethanolamine → H+ + ADP + Ethanolamine phosphate  (cytoplasm)
   Genes: PAS_chr1-4_0390

711. ethanolamine-phosphate phosphate-lyase (ETHAMPPL)
   H2O + Ethanolamine phosphate → Phosphate + Ammonium + Acetaldehyde  (cytoplasm)

712. Lysophospholipase L (acyl-glycerophosphoethanolamine) (lplipa2_no_2_fwd)
   H2O + 1-Acyl-sn-glycero-3-phosphoethanolamine → H+ + Average fatty acid + sn-glycero-3-Phosphoethanolamine  (cytoplasm)
   Genes: PAS_chr1-1_0009

713. Acyl-CoA:1-acyl-sn-glycero-3-phosphoethanolamine O-acyltransferase (LPEAT_PP_no_1_fwd)
   Average acyl-CoA + 1-Acyl-sn-glycero-3-phosphoethanolamine → CoA + phosphatidylethanolamine, yeast-specific  (cytoplasm)
   Genes: PAS_chr3_0271

714. Phosphatidylethanolamine phosphatidohydrolase (PETH_no_1_fwd)
   H2O + phosphatidylethanolamine, yeast-specific → H+ + Phosphatidate, yeast-specific + Ethanolamine  (cytoplasm)
   Genes: PAS_chr3_0646

715. diacylglycerol pyrophosphate phosphatase, yeast-specific (DAGPYP_PP_no_2_fwd)
   H2O + Phosphatidate, yeast-specific → Phosphate + 1,2-Diacylglycerol, yeast-specific  (cytoplasm)
   Genes: PAS_chr3_0198

716. triglycerol synthesis (TRIGS_PP_no_1_fwd)
   Average acyl-CoA + 1,2-Diacylglycerol, yeast-specific → CoA + triglyceride, yeast-specific  (cytoplasm)
   Genes: PAS_chr2-1_0694

717. Triacylglycerol lipase, yeast-specific (TAGL_PP_no_1_fwd)
   H2O + triglyceride, yeast-specific → H+ + 1,2-Diacylglycerol, yeast-specific + Average fatty acid  (cytoplasm)
   Genes: PAS_chr2-1_0694

718. triglycerol synthesis (TRIGS_PP_no_2_fwd)
   Average acyl-CoA + 1,2-Diacylglycerol, yeast-specific → CoA + triglyceride, yeast-specific  (cytoplasm)
   Genes: PAS_chr3_0218

719. Triacylglycerol lipase, yeast-specific (TAGL_PP_no_2_fwd)
   H2O + triglyceride, yeast-specific → H+ + 1,2-Diacylglycerol, yeast-specific + Average fatty acid  (cytoplasm)
   Genes: PAS_chr3_0218

720. triglycerol synthesis (TRIGS_PP_no_3_fwd)
   Average acyl-CoA + 1,2-Diacylglycerol, yeast-specific → CoA + triglyceride, yeast-specific  (cytoplasm)
   Genes: PAS_chr3_0467

721. Triacylglycerol lipase, yeast-specific (TAGL_PP_no_3_fwd)
   H2O + triglyceride, yeast-specific → H+ + 1,2-Diacylglycerol, yeast-specific + Average fatty acid  (cytoplasm)
   Genes: PAS_chr3_0467

722. Triacylglycerol lipase, yeast-specific (TAGL_PP_no_4_fwd)
   H2O + triglyceride, yeast-specific → H+ + 1,2-Diacylglycerol, yeast-specific + Average fatty acid  (cytoplasm)
   Genes: PAS_chr2-1_0466

723. Triacylglycerol lipase, yeast-specific (TAGL_PP_no_5_fwd)
   H2O + triglyceride, yeast-specific → H+ + 1,2-Diacylglycerol, yeast-specific + Average fatty acid  (cytoplasm)
   Genes: PAS_chr2-1_0279

724. Triacylglycerol lipase, yeast-specific (TAGL_PP_no_6_fwd)
   H2O + triglyceride, yeast-specific → H+ + 1,2-Diacylglycerol, yeast-specific + Average fatty acid  (cytoplasm)
   Genes: PAS_chr2-1_0794

725. diacylglycerol pyrophosphate phosphatase, yeast-specific (DAGPYP_PP_no_3_fwd)
   H2O + Phosphatidate, yeast-specific → Phosphate + 1,2-Diacylglycerol, yeast-specific  (cytoplasm)
   Genes: PAS_chr3_0512

726. CDP-Diacylglycerol synthetase, yeast-specific (DASYN_PP_no_1_fwd)
   H+ + CTP + Phosphatidate, yeast-specific → Diphosphate + CDP-diacylglycerol  (cytoplasm)
   Genes: PAS_chr2-2_0044

727. phosphatidylinositol synthase, yeast-specific (PINOS_PP_no_1_fwd)
   myo-Inositol + CDP-diacylglycerol → H+ + CMP + phosphatidyl-1D-myo-inositol, yeast-specific  (cytoplasm)
   Genes: PAS_chr2-1_0695

728. N-Acetyle-Glucoseamine-transferase
   UDP-N-acetyl-D-glucosamine + phosphatidyl-1D-myo-inositol, yeast-specific → H+ + UDP + 6-(N-acetyl-alpha-D-glucosaminyl)-1-phosphatidyl-1D-myo-inositol  (cytoplasm)

729. GPI-anchor assembly, step 2
   H2O + 6-(N-acetyl-alpha-D-glucosaminyl)-1-phosphatidyl-1D-myo-inositol → H+ + Acetate + 6-(alpha-D-glucosaminyl)-1-phosphatidyl-1D-myo-inositol  (cytoplasm)

730. Inositol phosphorylceramide synthase (ceramide-1, 16C), yeast-specific (IPCS116_PP_no_1_fwd)
   Ceramide-1 (Sphinganine:n-C16:0) + phosphatidyl-1D-myo-inositol, yeast-specific → 1,2-Diacylglycerol, yeast-specific + Inositol phosphorylceramide, ceramide-1 (16C), yeast-specific  (cytoplasm)
   Genes: PAS_chr2-2_0330

731. inositol phosphorylceramide, ceramide-1 (16C) phospholipase C (IPC116PLC_PP_no_1_fwd)
   H2O + Inositol phosphorylceramide, ceramide-1 (16C), yeast-specific → H+ + 1D-myo-Inositol 1-phosphate + Ceramide-1 (Sphinganine:n-C16:0)  (cytoplasm)
   Genes: PAS_chr4_0866

732. Ceramidase (cer1_16) (CERASE116_no_1_fwd)
   H2O + Ceramide-1 (Sphinganine:n-C16:0) → Hexadecanoate + Sphinganine  (cytoplasm)
   Genes: PAS_chr2-2_0252

733. fatty-acid--CoA ligase (hexadecanoate) (FACOAL160_no_1_fwd)
   ATP + CoA + Hexadecanoate → Diphosphate + AMP + Palmitoyl-CoA  (cytoplasm)
   Genes: PAS_chr2-1_0785

734. Ceramide-1 synthase (16C) (CERS116_no_1_fwd)
   Palmitoyl-CoA + Sphinganine → H+ + CoA + Ceramide-1 (Sphinganine:n-C16:0)  (cytoplasm)
   Genes: PAS_chr2-2_0193

735. Ceramidase (cer1_16) (CERASE116_no_2_fwd)
   H2O + Ceramide-1 (Sphinganine:n-C16:0) → Hexadecanoate + Sphinganine  (cytoplasm)
   Genes: PAS_c034_0025

736. fatty-acid--CoA ligase (hexadecanoate) (FACOAL160_no_2_fwd)
   ATP + CoA + Hexadecanoate → Diphosphate + AMP + Palmitoyl-CoA  (cytoplasm)
   Genes: PAS_chr4_0352

737. Palmitoyl-CoA desaturase (n-C16:0CoA -> n-C16:1CoA) (DESAT16_no_1_fwd)
   H+ + Oxygen + NADPH + Palmitoyl-CoA → 2 H2O + NADP + Hexadecenoyl-CoA  (cytoplasm)
   Genes: PAS_chr2-1_0072

738. fatty-acid-CoA thioesterase (hexadecanoate) (FACOAE160_no_1_fwd)
   H2O + Palmitoyl-CoA → H+ + CoA + Hexadecanoate  (cytoplasm)
   Genes: PAS_chr2-2_0107

739. fatty-acid--CoA ligase (hexadecanoate) (FACOAL160_no_3_fwd)
   ATP + CoA + Hexadecanoate → Diphosphate + AMP + Palmitoyl-CoA  (cytoplasm)
   Genes: PAS_chr1-4_0080

740. serine C-palmitoyltransferase (SERPT_no_1_fwd)
   H+ + L-Serine + Palmitoyl-CoA → CO2 + CoA + 3-Dehydrosphinganine  (cytoplasm)
   Genes: PAS_FragB_0040 and PAS_chr3_0733

741. 3-Dehydrosphinganine reductase (3DSPHR_no_1_fwd)
   H+ + NADPH + 3-Dehydrosphinganine → NADP + Sphinganine  (cytoplasm)
   Genes: PAS_chr1-4_0149

742. Ceramide-1 synthase (18C) (CERS118_no_1_fwd)
   Stearoyl-CoA + Sphinganine → H+ + CoA + Ceramide-1 (Sphinganine:n-C18:0)  (cytoplasm)
   Genes: PAS_chr2-2_0193

743. Average ceramide (CERavg)
   0.05979 Ceramide-1 (Sphinganine:n-C18:0) + 0.03923 Ceramide-1 (Sphinganine:n-C16:1) + 0.15172 Ceramide-1 (Sphinganine:n-C18:1) + 0.01136 Ceramide-2' (Sphinganine:n-C16:1OH) + 0.12008 Ceramide-2' (Sphinganine:n-C18:1OH) + 0.03913 Ceramide-2' (Sphinganine:n-C18:2OH) + 0.05362 Phytoceramide(C18:C24) + 0.01888 Phytoceramide(C18:C26) + 0.02215 Ceramide-1 (Sphinganine:n-C16:2) + 0.06015 Ceramide-1 (Sphinganine:n-C18:2) + 0.27266 Ceramide-3 (Phytosphingosine:n-C24:0OH) + 0.15123 Ceramide-3 (Phytosphingosine:n-C26:0OH) → Average ceramide  (cytoplasm)

744. Sphingolipid composition (SPHLIPIDS)
   0.0508 Average ceramide + 0.2203 Average glucosylceramide + 0.243 Average Inositol phosphorylceramide + 0.243 Average mannose-(inositol-P)2-ceramide + 0.243 average mannose-inositol phosphorylceramide → Sphingolipids  (cytoplasm)

745. Ceramidase (cer1_18) (CERASE118_no_1_fwd)
   H2O + Ceramide-1 (Sphinganine:n-C18:0) → octadecanoate + Sphinganine  (cytoplasm)
   Genes: PAS_chr2-2_0252

746. fatty-acid--CoA ligase (octadecanoate) (FACOAL180_no_1_fwd)
   ATP + CoA + octadecanoate → Diphosphate + AMP + Stearoyl-CoA  (cytoplasm)
   Genes: PAS_chr2-1_0785

747. stearoyl-CoA desaturase (n-C18:0CoA -> n-C18:1CoA) (DESAT18_no_1_fwd)
   H+ + Oxygen + NADPH + Stearoyl-CoA → 2 H2O + NADP + Octadecenoyl-CoA  (cytoplasm)
   Genes: PAS_chr2-1_0072

748. Octadecenoyl-CoA desaturase (n-C18:1CoA -> n-C18:2CoA) (DESAT18_2_no_1_fwd)
   H+ + Oxygen + NADPH + Octadecenoyl-CoA → 2 H2O + NADP + Octadecynoyl-CoA  (cytoplasm)
   Genes: PAS_chr2-1_0072

749. Octadecadienoyl-CoA desaturase (n-C18:2CoA -> n-C18:3CoA) (DESAT182_no_1_fwd)
   H+ + Oxygen + NADPH + Octadecynoyl-CoA → 2 H2O + NADP + (9Z,12Z,15Z)-Octadecatrienoyl-CoA  (cytoplasm)
   Genes: PAS_chr2-1_0072

750. Octadecatrienoyl-CoA desaturase (n-C18:2CoA -> n-C18:3CoA) (DESAT18_10_no_1_fwd)
   H+ + Oxygen + NADPH + (9Z,12Z,15Z)-Octadecatrienoyl-CoA → 2 H2O + NADP + stearidonyl-CoA  (cytoplasm)
   Genes: PAS_chr4_0052

751. Octadecatrienoyl-CoA desaturase (n-C18:2CoA -> n-C18:3CoA) (DESAT18_10_no_2_fwd)
   H+ + Oxygen + NADPH + (9Z,12Z,15Z)-Octadecatrienoyl-CoA → 2 H2O + NADP + stearidonyl-CoA  (cytoplasm)
   Genes: PAS_chr4_0743

752. fatty-acid-CoA thioesterase (octadecanoate) (FACOAE180_no_1_fwd)
   H2O + Stearoyl-CoA → H+ + CoA + octadecanoate  (cytoplasm)
   Genes: PAS_chr2-2_0107

753. fatty-acid--CoA ligase (octadecanoate) (FACOAL180_no_2_fwd)
   ATP + CoA + octadecanoate → Diphosphate + AMP + Stearoyl-CoA  (cytoplasm)
   Genes: PAS_chr4_0352

754. steroyl-CoA,hydrogen-donor:oxygen oxidoreductase (FCYTDESAT18_no_1_fwd)
   2 H+ + Oxygen + 2 Ferrocytochrome b5 + Stearoyl-CoA → 2 H2O + 2 Ferricytochrome b5 + Octadecenoyl-CoA  (cytoplasm)
   Genes: PAS_chr4_0259

755. NADH:ferricytochrome-b5 oxidoreductase (FCYTB5R_no_1_fwd)
   NADH + 2 Ferricytochrome b5 → H+ + NAD+ + 2 Ferrocytochrome b5  (cytoplasm)
   Genes: PAS_chr4_0149

756. steroyl-CoA,hydrogen-donor:oxygen oxidoreductase (FCYTDESAT18_no_2_fwd)
   2 H+ + Oxygen + 2 Ferrocytochrome b5 + Stearoyl-CoA → 2 H2O + 2 Ferricytochrome b5 + Octadecenoyl-CoA  (cytoplasm)
   Genes: PAS_chr2-1_0072

757. NADH:ferricytochrome-b5 oxidoreductase (FCYTB5R_no_2_fwd)
   NADH + 2 Ferricytochrome b5 → H+ + NAD+ + 2 Ferrocytochrome b5  (cytoplasm)
   Genes: PAS_chr2-1_0199

758. Stearoyl-CoA:malonyl-CoA C-acyltransferase (FAE1_20_no_1_fwd)
   Malonyl-CoA + Stearoyl-CoA → CO2 + CoA + 3-oxoicosanoyl-CoA  (cytoplasm)
   Genes: PAS_chr3_0602

759. 3-Eicosanoyl-CoA reductase (FAE2_20_no_1_fwd)
   H+ + NADPH + 3-oxoicosanoyl-CoA → NADP + 3-Hydroxyeicosanoyl-CoA  (cytoplasm)
   Genes: PAS_chr4_0368

760. 3-Hydroxyeicosanoyl-CoA dehydrogenase (FAE3_20_no_1_fwd)
   3-Hydroxyeicosanoyl-CoA → H2O + trans-Eicosa-2-enoyl-CoA  (cytoplasm)
   Genes: PAS_chr3_0222

761. (2E)-Eicosanoyl-CoA reductase (FAE4_20_no_1_fwd)
   H+ + NADPH + trans-Eicosa-2-enoyl-CoA → NADP + Eicosanoyl-CoA  (cytoplasm)
   Genes: PAS_chr4_0780

762. Eicosanoyl-CoA:malonyl-CoA C-acyltransferase (FAE1_22_no_1_fwd)
   Malonyl-CoA + Eicosanoyl-CoA → CO2 + CoA + 3-oxodocosanoyl-CoA  (cytoplasm)
   Genes: PAS_chr3_0602

763. 3-Docosanoyl-CoA reductase (FAE2_22_no_1_fwd)
   H+ + NADPH + 3-oxodocosanoyl-CoA → NADP + 3-Hydroxydocosanoyl-CoA  (cytoplasm)
   Genes: PAS_chr4_0368

764. 3-Hydroxydocosanoyl-CoA dehydrogenase (FAE3_22_no_1_fwd)
   3-Hydroxydocosanoyl-CoA → H2O + trans-Docosa-2-enoyl-CoA  (cytoplasm)
   Genes: PAS_chr3_0222

765. (2E)-Docosanoyl-CoA reductase (FAE4_22_no_1_fwd)
   H+ + NADPH + trans-Docosa-2-enoyl-CoA → NADP + Docosanoyl-CoA  (cytoplasm)
   Genes: PAS_chr4_0780

766. Docosanoyl-CoA:malonyl-CoA C-acyltransferase (FAE1_24_no_1_fwd)
   Malonyl-CoA + Docosanoyl-CoA → CO2 + CoA + 3-oxotetracosanoyl-CoA  (cytoplasm)
   Genes: PAS_chr3_0602

767. 3-tetracosanoyl-CoA reductase (FAE2_24_no_1_fwd)
   H+ + NADPH + 3-oxotetracosanoyl-CoA → NADP + 3-Hydroxytetracosanoyl-CoA  (cytoplasm)
   Genes: PAS_chr4_0368

768. 3-Hydroxytetracosanoyl-CoA dehydrogenase (FAE3_24_no_1_fwd)
   3-Hydroxytetracosanoyl-CoA → H2O + trans-Tetracosa-2-enoyl-CoA  (cytoplasm)
   Genes: PAS_chr3_0222

769. (2E)-tetracosanoyl-CoA reductase (FAE4_24_no_1_fwd)
   H+ + NADPH + trans-Tetracosa-2-enoyl-CoA → NADP + Tetracosanoyl-CoA  (cytoplasm)
   Genes: PAS_chr4_0780

770. Ceramide-1 synthase (24C) (CERS124_no_1_fwd)
   Sphinganine + Tetracosanoyl-CoA → H+ + CoA + Ceramide-1 (Sphinganine:n-C24:0)  (cytoplasm)
   Genes: PAS_chr1-1_0358

771. Ceramidase (cer1_24) (CERASE124_no_1_fwd)
   H2O + Ceramide-1 (Sphinganine:n-C24:0) → Sphinganine + tetracosanoate  (cytoplasm)
   Genes: PAS_chr2-2_0252

772. Ceramide-1 synthase (24C) (CERS124_no_2_fwd)
   Sphinganine + Tetracosanoyl-CoA → H+ + CoA + Ceramide-1 (Sphinganine:n-C24:0)  (cytoplasm)
   Genes: PAS_chr2-2_0193

773. Ceramidase (cer1_24) (CERASE124_no_2_fwd)
   H2O + Ceramide-1 (Sphinganine:n-C24:0) → Sphinganine + tetracosanoate  (cytoplasm)
   Genes: PAS_c034_0025

774. Ceramide-1 synthase (26C) (CERS126_no_1_fwd)
   Sphinganine + Hexacosanoyl-CoA → H+ + CoA + Ceramide-1 (Sphinganine:n-C26:0)  (cytoplasm)
   Genes: PAS_chr1-1_0358

775. Ceramidase (cer1_26) (CERASE126_no_1_fwd)
   H2O + Ceramide-1 (Sphinganine:n-C26:0) → Sphinganine + hexacosanoate  (cytoplasm)
   Genes: PAS_chr2-2_0252

776. fatty-acid--CoA ligase (n-C26:0) (FACOAL260_no_1_fwd)
   ATP + CoA + hexacosanoate → Diphosphate + AMP + Hexacosanoyl-CoA  (cytoplasm)
   Genes: PAS_chr2-1_0785

777. Ceramide-1 synthase (26C) (CERS126_no_2_fwd)
   Sphinganine + Hexacosanoyl-CoA → H+ + CoA + Ceramide-1 (Sphinganine:n-C26:0)  (cytoplasm)
   Genes: PAS_chr2-2_0193

778. Ceramidase (cer1_26) (CERASE126_no_2_fwd)
   H2O + Ceramide-1 (Sphinganine:n-C26:0) → Sphinganine + hexacosanoate  (cytoplasm)
   Genes: PAS_c034_0025

779. fatty-acid--CoA ligase (n-C26:0) (FACOAL260_no_2_fwd)
   ATP + CoA + hexacosanoate → Diphosphate + AMP + Hexacosanoyl-CoA  (cytoplasm)
   Genes: PAS_chr4_0352

780. Ceramide-2 synthase (26C) (CERS226_no_1_fwd)
   Hexacosanoyl-CoA + Phytosphingosine → H+ + CoA + Phytoceramide(C18:C26)  (cytoplasm)
   Genes: PAS_chr1-1_0358

781. Ceramide-3 synthase (26C) (CERS326_no_1_fwd)
   H+ + Oxygen + NADPH + Phytoceramide(C18:C26) → H2O + NADP + Ceramide-3 (Phytosphingosine:n-C26:0OH)  (cytoplasm)
   Genes: PAS_chr3_0535

782. Ceramide-4 synthase (26C) (CERS426_no_1_fwd)
   H+ + Oxygen + NADPH + Ceramide-3 (Phytosphingosine:n-C26:0OH) → H2O + NADP + Ceramide-4 (Phytosphingosine:n-C26:0:2OH)  (cytoplasm)
   Genes: PAS_chr3_0535

783. Inositol phosphoryceramide synthase (ceramide-4, 26C), yeast-specific (IPCS426_PP_no_1_fwd)
   phosphatidyl-1D-myo-inositol, yeast-specific + Ceramide-4 (Phytosphingosine:n-C26:0:2OH) → 1,2-Diacylglycerol, yeast-specific + Inositol phosphorylceramide, ceramide-4 (26C), yeast-specific  (cytoplasm)
   Genes: PAS_chr2-2_0330

784. Average inositol phosphorylceramide (IPCavg)
   0.0995 Inositol phosphorylceramide, ceramide-1 (18C), yeast-specific + 0.017 Inositol phosphorylceramide, ceramide-2 (24C), yeast-specific + 0.0137 Inositol phosphorylceramide, ceramide-2 (26C), yeast-specific + 0.4296 Inositol phosphorylceramide, ceramide-3 (24C), yeast-specific + 0.3691 Inositol phosphorylceramide, ceramide-3 (26C), yeast-specific + 0.0364 Inositol phosphorylceramide, ceramide-4 (24C), yeast-specific + 0.0347 Inositol phosphorylceramide, ceramide-4 (26C), yeast-specific → Average Inositol phosphorylceramide  (cytoplasm)

785. inositol phosphorylceramide, ceramide-4 (26C) phospholipase C (IPC426PLC_PP_no_1_fwd)
   H2O + Inositol phosphorylceramide, ceramide-4 (26C), yeast-specific → H+ + 1D-myo-Inositol 1-phosphate + Ceramide-4 (Phytosphingosine:n-C26:0:2OH)  (cytoplasm)
   Genes: PAS_chr4_0866

786. myo-inositol 1-phosphatase (MI1PP_no_1_fwd)
   H2O + 1D-myo-Inositol 1-phosphate → Phosphate + myo-Inositol  (cytoplasm)
   Genes: PAS_chr4_0730

787. ATP:myo-inositol 1-phosphotransferase (INOSTK1)
   ATP + myo-Inositol → H+ + ADP + 1D-myo-Inositol 1-phosphate  (cytoplasm)

788. myo-inositol 4-phosphatase (MI4PP_no_1_rvs)
   Phosphate + myo-Inositol → H2O + myo-Inositol 4-phosphate  (cytoplasm)
   Genes: PAS_chr2-1_0178

789. inositol-1,4-bisphosphate 1-phosphatase (MI14PP_no_1_rvs)
   Phosphate + myo-Inositol 4-phosphate → H2O + 1D-myo-Inositol 1,4-bisphosphate  (cytoplasm)
   Genes: PAS_chr2-1_0178

790. inositol-1,4-bisphosphate 1-phosphatase (MI14PP_no_1_fwd)
   H2O + 1D-myo-Inositol 1,4-bisphosphate → Phosphate + myo-Inositol 4-phosphate  (cytoplasm)
   Genes: PAS_chr2-1_0178

791. inositol-1,4-bisphosphate 1-phosphatase (MI14PP_no_2_rvs)
   Phosphate + myo-Inositol 4-phosphate → H2O + 1D-myo-Inositol 1,4-bisphosphate  (cytoplasm)
   Genes: PAS_chr2-1_0178

792. inositol-1,4-bisphosphate 1-phosphatase (MI14PP_no_2_fwd)
   H2O + 1D-myo-Inositol 1,4-bisphosphate → Phosphate + myo-Inositol 4-phosphate  (cytoplasm)
   Genes: PAS_chr2-1_0178

793. inositol-1,4-bisphosphate 1-phosphatase (MI14PP_no_3_rvs)
   Phosphate + myo-Inositol 4-phosphate → H2O + 1D-myo-Inositol 1,4-bisphosphate  (cytoplasm)
   Genes: PAS_chr2-1_0424

794. inositol-1,4-bisphosphate 1-phosphatase (MI14PP_no_3_fwd)
   H2O + 1D-myo-Inositol 1,4-bisphosphate → Phosphate + myo-Inositol 4-phosphate  (cytoplasm)
   Genes: PAS_chr2-1_0424

795. inositol-1,4-bisphosphate 1-phosphatase (MI14PP_no_4_rvs)
   Phosphate + myo-Inositol 4-phosphate → H2O + 1D-myo-Inositol 1,4-bisphosphate  (cytoplasm)
   Genes: PAS_chr3_0281

796. inositol-1,4-bisphosphate 1-phosphatase (MI14PP_no_4_fwd)
   H2O + 1D-myo-Inositol 1,4-bisphosphate → Phosphate + myo-Inositol 4-phosphate  (cytoplasm)
   Genes: PAS_chr3_0281

797. myo-inositol 4-phosphatase (MI4PP_no_1_fwd)
   H2O + myo-Inositol 4-phosphate → Phosphate + myo-Inositol  (cytoplasm)
   Genes: PAS_chr2-1_0178

798. myo-inositol 4-phosphatase (MI4PP_no_2_rvs)
   Phosphate + myo-Inositol → H2O + myo-Inositol 4-phosphate  (cytoplasm)
   Genes: PAS_chr2-1_0178

799. myo-inositol 4-phosphatase (MI4PP_no_2_fwd)
   H2O + myo-Inositol 4-phosphate → Phosphate + myo-Inositol  (cytoplasm)
   Genes: PAS_chr2-1_0178

800. myo-inositol 4-phosphatase (MI4PP_no_3_rvs)
   Phosphate + myo-Inositol → H2O + myo-Inositol 4-phosphate  (cytoplasm)
   Genes: PAS_chr2-1_0424

801. myo-inositol 4-phosphatase (MI4PP_no_3_fwd)
   H2O + myo-Inositol 4-phosphate → Phosphate + myo-Inositol  (cytoplasm)
   Genes: PAS_chr2-1_0424

802. mannose-inositol phosphorylceramide synthase (ceramide-4, 26C), yeast-specific (MIPCS426_SC_no_1_fwd)
   GDP-D-mannose + Inositol phosphorylceramide, ceramide-4 (26C), yeast-specific → H+ + GDP + mannose-inositol phosphorylceramide, ceramide-4 (26C), yeast-specific  (cytoplasm)
   Genes: PAS_chr1-3_0218

803. Average mannose-inositol phosphorylceramide (MIPCavg)
   0.5798 mannose-inositol phosphorylceramide, ceramide-3 (24C), yeast-specific + 0.3617 mannose-inositol phosphorylceramide, ceramide-3 (26C) + 0.0354 mannose-inositol phosphorylceramide, ceramide-4 (24C), yeast-specific + 0.0231 mannose-inositol phosphorylceramide, ceramide-4 (26C), yeast-specific → average mannose-inositol phosphorylceramide  (cytoplasm)

804. mannose-(inositol-P)2-ceramide synthase (ceramide-4, 26C), yeast-specific (mip2cs426_pp_no_1_fwd)
   phosphatidyl-1D-myo-inositol, yeast-specific + mannose-inositol phosphorylceramide, ceramide-4 (26C), yeast-specific → 1,2-Diacylglycerol, yeast-specific + mannose-(inositol-P)2-ceramide, ceramide-4 (26C), yeast-specific  (cytoplasm)
   Genes: PAS_chr3_0735

805. Mannose-(inositol-P)2-ceramide, ceramide-4 (26C) phospholipase C (mip2c426plc_pp_no_1_fwd)
   H2O + mannose-(inositol-P)2-ceramide, ceramide-4 (26C), yeast-specific → H+ + Ceramide-4 (Phytosphingosine:n-C26:0:2OH) + Mannose-(inositol-P)2  (cytoplasm)
   Genes: PAS_chr4_0866

806. Mannose-inositol phosphorylceramide, ceramide-4 (26C) phospholipase C (mipc426plc_pp_no_1_fwd)
   H2O + mannose-inositol phosphorylceramide, ceramide-4 (26C), yeast-specific → H+ + Ceramide-4 (Phytosphingosine:n-C26:0:2OH) + mannose-1D-myo-Inositol 1-phosphate  (cytoplasm)
   Genes: PAS_chr4_0866

807. Inositol phosphorylceramide synthase (ceramide-3, 26C), yeast-specific (IPCS326_PP_no_1_fwd)
   phosphatidyl-1D-myo-inositol, yeast-specific + Ceramide-3 (Phytosphingosine:n-C26:0OH) → 1,2-Diacylglycerol, yeast-specific + Inositol phosphorylceramide, ceramide-3 (26C), yeast-specific  (cytoplasm)
   Genes: PAS_chr2-2_0330

808. mannose-inositol phosphorylceramide synthase (ceramide-3, 26C), yeast-specific (MIPCS326_SC_no_1_fwd)
   GDP-D-mannose + Inositol phosphorylceramide, ceramide-3 (26C), yeast-specific → H+ + GDP + mannose-inositol phosphorylceramide, ceramide-3 (26C)  (cytoplasm)
   Genes: PAS_chr1-3_0218